AGORA2 Lactococcus garvieae 21881: Nucleotide salvage pathway
Organism: Lactococcus garvieae 21881
4 reactions and 6 genes.
Reactions are grouped by the subsystem they have in other AGORA2 strains.

reaction | equation | compartment | EC | gene rule | PMID
Adenine Phosphoribosyltransferase | Adenine + 5-Phospho-alpha-D-ribose 1-diphosphate -> AMP + Diphosphate | cytoplasm | 2.4.2.7, 2.4.2.8 | I6G86_RS10080 or LG21881_RS0109675 | -
Guanine Phosphoribosyltransferase | Guanine + 5-Phospho-alpha-D-ribose 1-diphosphate -> GMP + Diphosphate | cytoplasm | 2.4.2.22, 2.4.2.7, 2.4.2.8 | LG21881_RS0108110 | -
Hypoxanthine Phosphoribosyltransferase (Hypoxanthine) | Hypoxanthine + 5-Phospho-alpha-D-ribose 1-diphosphate -> IMP + Diphosphate | cytoplasm | 2.4.2.8 | LG21881_RS0108110 | -
uracil phosphoribosyltransferase | 5-Phospho-alpha-D-ribose 1-diphosphate + uracil -> Diphosphate + UMP | cytoplasm | 2.4.2.9 | (LG21881_RS0106635 or LG21881_RS0110350 or upp) and LG21881_RS0110350 | -